AGORA2 Campylobacter jejuni subsp jejuni 1997 7: Terpenoid backbone biosynthesis
Organism: Campylobacter jejuni subsp jejuni 1997 7
15 reactions and 10 genes.

reaction | equation | compartment | EC | gene rule | PMID
DXPS: 1-deoxy-D-xylulose 5-phosphate synthase | Glyceraldehyde 3-phosphate + H+ + Pyruvate → CO2 + 1-deoxy-D-xylulose 5-phosphate | cytosol | 4.1.3.37 | 889223.3.597.peg | -
DXPRIr: 1-deoxy-D-xylulose reductoisomerase, reversible | 1-deoxy-D-xylulose 5-phosphate + H+ + NADPH ⇌ 2-C-methyl-D-erythritol 4-phosphate + NADP+ | cytosol | 1.1.1.267 | CJE21_RS06500 or WP_002855670.1 | -
MEPCT: 2-C-methyl-D-erythritol 4-phosphate cytidylyltransferase | 2-C-methyl-D-erythritol 4-phosphate + CTP + H+ → 4-(cytidine 5-diphospho)-2-C-methyl-D-erythritol + Diphosphate | cytosol | 2.7.7.60 | CJE21_RS03860 | -
CDPMEK: 4-(cytidine 5-diphospho)-2-C-methyl-D-erythritol kinase | 4-(cytidine 5-diphospho)-2-C-methyl-D-erythritol + ATP → 2-phospho-4-(cytidine 5-diphospho)-2-C-methyl-D-erythritol + ADP + H+ | cytosol | 2.7.1.148 | CJE21_RS07535 | -
MECDPS: 2-C-methyl-D-erythritol 2,4-cyclodiphosphate synthase | 2-phospho-4-(cytidine 5-diphospho)-2-C-methyl-D-erythritol → 2-C-methyl-D-erythritol 2,4-cyclodiphosphate + CMP | cytosol | 4.6.1.12 | CJE21_RS03860 | -
MECDPDH2: 2C-methyl-D-erythritol 2,4 cyclodiphosphate dehydratase | 2-C-methyl-D-erythritol 2,4-cyclodiphosphate + NADH → 1-hydroxy-2-methyl-2-(E)-butenyl 4-diphosphate + H2O + NAD+ | cytosol | 1.17.7.1 | CJE21_RS03570 | -
DMPPS: 1-hydroxy-2-methyl-2-(E)-butenyl 4-diphosphate reductase (dmpp) | 1-hydroxy-2-methyl-2-(E)-butenyl 4-diphosphate + H+ + NADH → Dimethylallyl diphosphate + H2O + NAD+ | cytosol | 1.17.1.2 | CJE21_RS01490 or WP_002867459.1 | -
DMPPS2r: 4-hydroxy-3-methylbut-2-enyl diphosphate reductase (NADP), reversible | 1-hydroxy-2-methyl-2-(E)-butenyl 4-diphosphate + H+ + NADPH ⇌ Dimethylallyl diphosphate + H2O + NADP+ | cytosol | 1.17.1.2 | CJE21_RS01490 or WP_002867459.1 | -
LCNGDMAT: dimethylallyl-diphosphate:leachianone-G 2-dimethylallyltransferase | Dimethylallyl diphosphate + Leachianone G ⇌ Diphosphate + Sophoraflavanone G | cytosol | - | CJE21_RS01190 | -
IPDPS: 1-hydroxy-2-methyl-2-(E)-butenyl 4-diphosphate reductase (ipdp) | 1-hydroxy-2-methyl-2-(E)-butenyl 4-diphosphate + H+ + NADH → H2O + Isopentenyl diphosphate + NAD+ | cytosol | 1.17.1.2 | WP_002867459.1 or CJE21_RS01490 | -
HETT: all-trans-Heptaprenyltransferase | all-trans-Heptaprenyl diphosphate + Isopentenyl diphosphate → all-trans-Octaprenyl diphosphate + Diphosphate | cytosol | 2.5.1.90 | - | -
HEXTT: trans-hexaprenyltranstransferase | all-trans-Hexaprenyl diphosphate + Isopentenyl diphosphate → all-trans-Heptaprenyl diphosphate + Diphosphate | cytosol | 2.5.1.30 | - | -
IPFPHS: Hexaprenyl-pyrophosphate-synthase | Farnesyl diphosphate + 3 Isopentenyl diphosphate → all-trans-Hexaprenyl diphosphate + 3 Diphosphate | cytosol | 2.5.1.83 | - | -
IPDPS2: isopentenyl-diphosphateNAD(P)+ oxidoreductase | 1-hydroxy-2-methyl-2-(E)-butenyl 4-diphosphate + H+ + NADPH → H2O + Isopentenyl diphosphate + NADP+ | cytosol | 1.17.1.2 | WP_002867459.1 or CJE21_RS01490 | -
PCYSOR: S-prenyl-L-cysteine:oxygen oxidoreductase | H2O + O2 + Prenyl-L-cysteine → L-cysteine + Hydrogen peroxide + Prenal | cytosol | - | WP_002858555.1 | -

Genes: CJE21_RS07535, CJE21_RS01490, WP_002867459.1, CJE21_RS06500, WP_002855670.1, 889223.3.597.peg, CJE21_RS01190, CJE21_RS03570, CJE21_RS03860, WP_002858555.1